Purine metabolism in Saccharomyces cerevisiae S288C
Subsystem of The Consensus Genome-Scale Metabolic Model of Yeast (hongzhonglu/digital_cell_course), a genome-scale metabolic model of Saccharomyces cerevisiae S288C. It holds 87 reactions and 49 genes.

1. 3',5'-cyclic-nucleotide phosphodiesterase (r_0034), EC 3.1.4.53
   3',5'-cyclic dAMP + H2O → dAMP + H+  (cytoplasm)
   Genes: PDE2 [YOR360C]

2. 5'-nucleotidase (dAMP) (r_1614)
   dAMP + H2O → 2'-deoxyadenosine + phosphate  (cytoplasm)
   Genes: YGK1 [YGL101W] or YBR242W

3. deoxyadenosine deaminase (r_0328), EC 3.5.4.2
   2'-deoxyadenosine + H+ + H2O → 2'-deoxyinosine + ammonium  (cytoplasm)
   Genes: AAH1 [YNL141W]

4. deoxyadenylate kinase (r_1729)
   ATP + dAMP ⇌ ADP + dADP  (cytoplasm)
   Genes: FAP7 [YDL166C]

5. guanylate kinase (GMP:dATP) (r_0529), EC 2.7.4.8
   dATP + GMP ⇌ dADP + GDP  (cytoplasm)
   Genes: GUK1 [YDR454C]

6. nucleoside diphosphate kinase (r_0796), EC 2.7.4.6
   ATP + dADP → ADP + dATP  (cytoplasm)
   Genes: YNK1 [YKL067W]

7. dATP deamination (r_1723)
   dATP + H+ + H2O → ammonium + dITP  (cytoplasm)

8. nucleoside diphosphate kinase (r_0802), EC 2.7.4.6
   ATP + dIDP ⇌ ADP + dITP  (cytoplasm)
   Genes: YNK1 [YKL067W]

9. Inosine triphosphate pyrophosphatase (ITPase) (Inosine triphosphatase) (EC 3.6.1.9) (Hydroxylaminopurine sensitivity protein 1) (Non-canonical purine NTP pyrophosphatase) (Non-standard purine NTP pyrophosphatase) (Nucleoside-triphosphate diphosphatase) (Nucleoside-triphosphate pyrophosphatase) (NTPase) (r_4266)
   dATP + H2O → dAMP + diphosphate + H+  (cytoplasm)
   Genes: HAM1 [YJR069C]
   Note: added after new annotation (PR #142)

10. Endopolyphosphatase (EC 3.6.1.10) (Deoxyadenosine triphosphate phosphohydrolase) (dATP phosphohydrolase) (EC 3.6.1.-) (Exopolyphosphatase) (EC 3.6.1.11) (Phosphate metabolism protein 5) (r_4335)
   dATP + H2O → dADP + H+ + phosphate  (cytoplasm)
   Genes: PPN1 [YDR452W]
   Note: added after new annotation (PR #142)

11. dADP deamination (r_1725)
   dADP + H+ + H2O → ammonium + dIDP  (cytoplasm)

12. 3',5'-cyclic-nucleotide phosphodiesterase (r_0035), EC 3.1.4.53
   3',5'-cyclic IMP + H2O → H+ + IMP  (cytoplasm)
   Genes: PDE2 [YOR360C]

13. 5'-nucleotidase (IMP) (r_0077), EC 3.1.3.99
   H2O + IMP → inosine + phosphate  (cytoplasm)
   Genes: ISN1 [YOR155C]
   Evidence: PMID 12735798

14. inosine phosphorylase (r_0951), EC 2.4.2.1
   inosine + phosphate ⇌ alpha-D-ribose 1-phosphate(2-) + hypoxanthine  (cytoplasm)
   Genes: PNP1 [YLR209C]
   Evidence: PMID 23670538

15. guanosine phosphorylase (r_0949), EC 2.4.2.1
   guanosine + phosphate ⇌ alpha-D-ribose 1-phosphate(2-) + guanine  (cytoplasm)
   Genes: PNP1 [YLR209C]
   Evidence: PMID 23670538

16. adenosine phosphorylase (r_4749), EC 2.4.2.1
   adenosine + phosphate ⇌ adenine + alpha-D-ribose 1-phosphate(2-)  (cytoplasm)
   Genes: PNP1 [YLR209C]
   Note: New rxns from databases curation (PR #304)

17. adenine deaminase (r_0138), EC 3.5.4.2
   adenine + H+ + H2O → ammonium + hypoxanthine  (cytoplasm)
   Genes: AAH1 [YNL141W]

18. hypoxanthine phosphoribosyltransferase (Hypoxanthine) (r_0562), EC 2.4.2.8
   hypoxanthine + PRPP → diphosphate + IMP  (cytoplasm)
   Genes: HPT1 [YDR399W]

19. adenylosuccinate synthase (r_0153), EC 6.3.4.4
   GTP + IMP + L-aspartate → adenylo-succinate + GDP + 2 H+ + phosphate  (cytoplasm)
   Genes: ADE12 [YNL220W]

20. adenylosuccinate lyase (r_0152), EC 4.3.2.2
   adenylo-succinate ⇌ AMP + fumarate  (cytoplasm)
   Genes: ADE13 [YLR359W]

21. IMP dehydrogenase (r_0565), EC 1.1.1.205
   H2O + IMP + NAD → H+ + NADH + xanthosine-5-phosphate  (cytoplasm)
   Genes: IMD2 [YHR216W] or IMD3 [YLR432W] or IMD4 [YML056C]
   Evidence: PMID 11003640

22. GMP synthase (r_0514), EC 6.3.5.2
   ATP + H2O + L-glutamine + xanthosine-5-phosphate → AMP + diphosphate + GMP + 2 H+ + L-glutamate  (cytoplasm)
   Genes: GUA1 [YMR217W]

23. guanylate kinase (r_0528), EC 2.7.4.8
   ATP + GMP → ADP + GDP  (cytoplasm)
   Genes: GUK1 [YDR454C]

24. 5'-nucleotidase (XMP) (r_1620)
   H2O + xanthosine-5-phosphate → phosphate + xanthosine  (cytoplasm)

25. inosine monophosphate cyclohydrolase (r_0570), EC 2.1.2.3, 3.5.4.10
   phosphoribosyl-formamido-carboxamide ⇌ H2O + IMP  (cytoplasm)
   Genes: ADE16 [YLR028C] or ADE17 [YMR120C]

26. adenine phosphoribosyltransferase (r_0139), EC 2.4.2.7
   adenine + PRPP → AMP + diphosphate  (cytoplasm)
   Genes: APT2 [YDR441C] or APT1 [YML022W]
   Evidence: PMID 9864350

27. guanine phosphoribosyltransferase (r_0527), EC 2.4.2.8
   guanine + PRPP → diphosphate + GMP  (cytoplasm)
   Genes: HPT1 [YDR399W]

28. deoxyguanosine phosphorylase (r_4758), EC 2.4.2.1
   2'-deoxyguanosine + phosphate ⇌ guanine + 2-deoxy-D-ribose 1-phosphate  (cytoplasm)
   Genes: PNP1 [YLR209C]
   Note: New rxns from databases curation (PR #304)

29. insosine kinase (r_1850)
   ATP + inosine → ADP + H+ + IMP  (cytoplasm)

30. 3',5'-cyclic-nucleotide phosphodiesterase (r_0037), EC 3.1.4.53
   3',5'-cyclic CMP + H2O → CMP + H+  (cytoplasm)
   Genes: PDE2 [YOR360C]

31. adenosine monophosphate deaminase (r_0143), EC 3.5.4.6
   AMP + H+ + H2O → ammonium + IMP  (cytoplasm)
   Genes: AMD1 [YML035C]

32. adenylate cyclase (r_0147), EC 4.6.1.1
   ATP → 3',5'-cyclic AMP + diphosphate  (cytoplasm)
   Genes: CYR1 [YJL005W]

33. 3',5'-cyclic-nucleotide phosphodiesterase (r_0033), EC 3.1.4.17, 3.1.4.53
   3',5'-cyclic AMP + H2O → AMP + H+  (cytoplasm)
   Genes: PDE1 [YGL248W] or PDE2 [YOR360C]

34. adenylate kinase (r_0148), EC 2.7.4.3
   AMP + ATP → 2 ADP  (cytoplasm)
   Genes: FAP7 [YDL166C] or ADK1 [YDR226W]

35. ATP adenylyltransferase (r_0222), EC 2.7.7.5, 2.7.7.53
   ADP + ATP + H+ → P(1),P(4)-bis(5'-adenosyl) tetraphosphate + phosphate  (cytoplasm)
   Genes: APA2 [YDR530C]

36. ATP adenylyltransferase (r_0223), EC 2.7.7.5, 2.7.7.53
   ADP + GTP + H+ → P1-(5'-adenosyl),P4-(5'-guanosyl) tetraphosphate + phosphate  (cytoplasm)
   Genes: APA1 [YCL050C]

37. ATP adenylyltransferase (r_0224), EC 2.7.7.5, 2.7.7.53
   GDP + GTP + H+ → P(1),P(4)-bis(5'-guanosyl) tetraphosphate + phosphate  (cytoplasm)
   Genes: APA1 [YCL050C]

38. nucleoside diphosphatase (r_0788), EC 3.6.1.5
   ADP + H2O → AMP + H+ + phosphate  (cytoplasm)
   Genes: YND1 [YER005W]
   Evidence: PMID 10409709

39. nucleoside diphosphatase (r_0789), EC 3.6.1.5
   GDP + H2O → GMP + H+ + phosphate  (cytoplasm)
   Genes: YND1 [YER005W]
   Evidence: PMID 10409709

40. nucleoside diphosphate kinase (r_0800), EC 2.7.4.6
   ATP + GDP → ADP + GTP  (cytoplasm)
   Genes: YNK1 [YKL067W]

41. nucleoside triphosphatase (r_0804), EC 3.6.1.5
   GTP + H2O → GDP + H+ + phosphate  (cytoplasm)
   Genes: FUN12 [YAL035W] or DNM1 [YLL001W] or YND1 [YER005W]
   Evidence: PMID 10409709

42. nucleoside-diphosphatase (GDP), Golgi (r_0810), EC 3.6.1.42
   GDP + H2O → GMP + H+ + phosphate  (Golgi)
   Genes: GDA1 [YEL042W]

43. phosphoribosylpyrophosphate amidotransferase (r_0915), EC 2.4.2.14
   H2O + L-glutamine + PRPP → 5-phosphoribosylamine + diphosphate + L-glutamate  (cytoplasm)
   Genes: ADE4 [YMR300C]

44. phosphoribosylglycinamidine synthetase (r_0914), EC 6.3.3.1, 6.3.4.13
   5-phosphoribosylamine + ATP + L-glycine → 5-phospho-ribosyl-glycineamide + ADP + H+ + phosphate  (cytoplasm)
   Genes: ADE57 [YGL234W]

45. glycinamide ribotide transformylase (r_0499), EC 2.1.2.2
   10-formyl-THF + 5-phospho-ribosyl-glycineamide → 5'-phosphoribosyl-N-formylglycineamide + H+ + THF  (cytoplasm)
   Genes: ADE8 [YDR408C]

46. 5'-phosphoribosylformyl glycinamidine synthetase (r_0079), EC 6.3.5.3
   5'-phosphoribosyl-N-formylglycineamide + ATP + H2O + L-glutamine → 5'-phosphoribosyl-N-formylglycineamidine + ADP + H+ + L-glutamate + phosphate  (cytoplasm)
   Genes: ADE6 [YGR061C]

47. phopshoribosylaminoimidazole synthetase (r_0855), EC 6.3.3.1, 6.3.4.13
   5'-phosphoribosyl-N-formylglycineamidine + ATP → 5'-phosphoribosyl-5-aminoimidazole + ADP + H+ + phosphate  (cytoplasm)
   Genes: ADE57 [YGL234W]
   Note: MetaNetX ID curated (PR #220) | alternative MetaNetX ID MNXR108734 (PR #220) | model.S(601,678) curated (PR #222)

48. phosphoribosylaminoimidazole-carboxylase (r_0911), EC 4.1.1.21
   5'-phosphoribosyl-5-aminoimidazole + CO2 → H+ + phosphoribosyl-carboxy-aminoimidazole  (cytoplasm)
   Genes: ADE2 [YOR128C]
   Note: alternative MetaNetX ID MNXR136160 (PR #220) | KEGG ID curated (PR #220) | alternative KEGG ID "R07404, R7405" (PR #220) | model.S(288,700) curated (PR #222) | model.S(324,700) curated (PR #222) | model.S(610,700) curated (PR #222) | model.S(1035,700) curated (PR #222)

49. phosphoribosyl amino imidazolesuccinocarbozamide synthetase (r_0908), EC 6.3.2.6
   ATP + L-aspartate + phosphoribosyl-carboxy-aminoimidazole → 5'-phosphoribosyl-4-(N-succinocarboxamide)-5-aminoimidazole + ADP + 2 H+ + phosphate  (cytoplasm)
   Genes: ADE1 [YAR015W]
   Note: model.S(601,697) curated (PR #222)

50. adenylosuccinate lyase (AICAR) (r_0151), EC 4.3.2.2
   5'-phosphoribosyl-4-(N-succinocarboxamide)-5-aminoimidazole → AICAR + fumarate  (cytoplasm)
   Genes: ADE13 [YLR359W]

51. phosphoribosylaminoimidazolecarboxamide formyltransferase (r_0912), EC 2.1.2.3, 3.5.4.10
   10-formyl-THF + AICAR ⇌ phosphoribosyl-formamido-carboxamide + THF  (cytoplasm)
   Genes: ADE16 [YLR028C] or ADE17 [YMR120C]

52. guanosine phosphorylase (r_0950), EC 2.4.2.1
   guanosine + phosphate ⇌ alpha-D-ribose 1-phosphate(2-) + guanine  (mitochondrion)
   Genes: PNP1 [YLR209C]
   Evidence: PMID 23670538

53. ribonucleoside-triphosphate reductase (ATP) (r_0970)
   ATP + H+ + TRX1 → dATP + H2O + TRX1 disulphide  (cytoplasm)
   Genes: TRX2 [YGR209C]
   Note: alternative MetaNetX ID MNXR137376 (PR #220) | model.S(601,741) curated (PR #222)

54. ribonucleoside-triphosphate reductase (GTP) (r_0972)
   GTP + H+ + TRX1 → dGTP + H2O + TRX1 disulphide  (cytoplasm)
   Genes: TRX2 [YGR209C]
   Note: alternative MetaNetX ID MNXR137377 (PR #220) | model.S(601,743) curated (PR #222)

55. nucleoside-triphosphatase (dGTP) (r_1975)
   dGTP + H2O → dGDP + H+ + phosphate  (cytoplasm)

56. deoxyguanylate kinase (dGMP:ATP) (r_0330), EC 2.7.4.8
   ATP + dGMP ⇌ ADP + dGDP  (cytoplasm)
   Genes: GUK1 [YDR454C]

57. nucleoside diphosphate kinase (r_0798), EC 2.7.4.6
   ATP + dGDP → ADP + dGTP  (cytoplasm)
   Genes: YNK1 [YKL067W]

58. 2'-Deoxyguanosine 5'-triphosphate diphosphohydrolase (r_4267), EC 3.6.1.9
   dGTP + H2O → dGMP + diphosphate + H+  (cytoplasm)
   Genes: HAM1 [YJR069C]
   Note: added after new annotation (PR #142)

59. 5'-nucleotidase (dGMP) (r_1616)
   dGMP + H2O → 2'-deoxyguanosine + phosphate  (cytoplasm)
   Genes: YGK1 [YGL101W] or YBR242W

60. nucleoside-diphosphatase (dGDP) (r_1974)
   dGDP + H2O → dGMP + H+ + phosphate  (cytoplasm)

61. ribonucleotide reductase (r_0974), EC 1.17.4.1
   ADP + H+ + TRX1 → dADP + H2O + TRX1 disulphide  (cytoplasm)
   Genes: RNR1 [YER070W] or RNR4 [YGR180C] or RNR3 [YIL066C] or RNR2 [YJL026W]
   Note: alternative MetaNetX ID MNXR137337 (PR #220) | model.S(601,745) curated (PR #222)

62. ribonucleotide reductase (r_0975), EC 1.17.4.1
   ADP + H+ + TRX1 → dADP + H2O + TRX1 disulphide  (nucleus)
   Genes: RNR1 [YER070W] or RNR4 [YGR180C] or RNR3 [YIL066C] or RNR2 [YJL026W]
   Note: alternative MetaNetX ID MNXR137337 (PR #220) | model.S(607,746) curated (PR #222)

63. ribonucleotide reductase (r_0978), EC 1.17.4.1
   GDP + H+ + TRX1 → dGDP + H2O + TRX1 disulphide  (cytoplasm)
   Genes: RNR1 [YER070W] or RNR4 [YGR180C] or RNR3 [YIL066C] or RNR2 [YJL026W]
   Note: alternative MetaNetX ID MNXR137338 (PR #220) | model.S(601,749) curated (PR #222)

64. ribonucleotide reductase (r_0979), EC 1.17.4.1
   GDP + H+ + TRX1 → dGDP + H2O + TRX1 disulphide  (nucleus)
   Genes: RNR1 [YER070W] or RNR4 [YGR180C] or RNR3 [YIL066C] or RNR2 [YJL026W]
   Note: alternative MetaNetX ID MNXR137338 (PR #220) | model.S(607,750) curated (PR #222)

65. xanthine phosphoribosyltransferase (r_1091), EC 2.4.2.-
   9H-xanthine + PRPP → diphosphate + xanthosine-5-phosphate  (cytoplasm)
   Genes: XPT1 [YJR133W]

66. 5'-nucleotidase (AMP) (r_1613)
   AMP + H2O → adenosine + phosphate  (cytoplasm)

67. adenosine deaminase (r_0140), EC 3.5.4.2
   adenosine + H+ + H2O → ammonium + inosine  (cytoplasm)
   Genes: AAH1 [YNL141W]

68. adenosine kinase (r_0142), EC 2.7.1.20
   adenosine + ATP → ADP + AMP + H+  (cytoplasm)
   Genes: ADO1 [YJR105W]

69. ATP deamination (r_1722)
   ATP + H+ + H2O → ammonium + ITP  (cytoplasm)

70. nucleoside triphosphatase (r_0807), EC 3.6.1.5
   H2O + ITP → H+ + IDP + phosphate  (cytoplasm)
   Genes: YND1 [YER005W]

71. nucleoside diphosphatase (r_0793), EC 3.6.1.5
   H2O + IDP → H+ + IMP + phosphate  (cytoplasm)
   Genes: YND1 [YER005W]

72. nucleoside diphosphate kinase (r_0801), EC 2.7.4.6
   ATP + IDP → ADP + ITP  (cytoplasm)
   Genes: YNK1 [YKL067W]

73. ADP deamination (r_1724)
   ADP + H+ + H2O → ammonium + IDP  (cytoplasm)

74. ADP-ribose 1''-phosphate phosphatase (EC 3.1.3.84) (EC 3.2.2.-) ([Protein ADP-ribosylglutamate] hydrolase) (r_4157)
   H2O + ADP-D-ribose 1''-phosphate ⇌ phosphate + ADP-ribose  (cytoplasm)
   Genes: POA1 [YBR022W] or PDL32 [YMR087W]
   Note: added after new annotation (PR #142)

75. ADP-ribose pyrophosphatase (EC 3.6.1.13) (ADP-ribose diphosphatase) (ADP-ribose phosphohydrolase) (Adenosine diphosphoribose pyrophosphatase) (ADPR-PPase) (r_4160)
   H2O + ADP-ribose ⇌ AMP + 2 H+ + D-ribofuranose 5-phosphate  (cytoplasm)
   Genes: YSA1 [YBR111C]
   Note: added after new annotation (PR #142)

76. nucleoside-triphosphate diphosphohydrolase (r_4265), EC 3.6.1.9
   H2O + ribonucleoside 5'-triphosphate → diphosphate + H+ + ribonucleoside 5'-phosphate  (cytoplasm)
   Genes: HAM1 [YJR069C]
   Note: added after new annotation (PR #142)

77. dTTP diphosphohydrolase (r_4268), EC 3.6.1.9
   dTTP + H2O → diphosphate + dTMP + H+  (cytoplasm)
   Genes: HAM1 [YJR069C]
   Note: added after new annotation (PR #142)

78. Inosine triphosphate pyrophosphatase (ITPase) (Inosine triphosphatase) (EC 3.6.1.9) (Hydroxylaminopurine sensitivity protein 1) (Non-canonical purine NTP pyrophosphatase) (Non-standard purine NTP pyrophosphatase) (Nucleoside-triphosphate diphosphatase) (Nucleoside-triphosphate pyrophosphatase) (NTPase) (r_4269)
   H2O + 2'-deoxyribonucleoside 5'-triphosphate ⇌ diphosphate + H+ + 2'-deoxyribonucleoside 5'-phosphate  (cytoplasm)
   Genes: HAM1 [YJR069C]
   Note: added after new annotation (PR #142)

79. Polyphosphate phosphohydrolase (r_4333), EC 3.6.1.10, 3.6.1.-, 3.6.1.11
   H2O + polyphosphate ⇌ H+ + 2 phosphate  (cytoplasm)
   Genes: PPX1 [YHR201C] or PPN1 [YDR452W]
   Note: added after new annotation (PR #142)

80. alkaline phosphatase (r_4345), EC 3.1.3.-
   H2O + guanosine 2'-monophosphate → guanosine + phosphate  (cytoplasm)
   Note: added after the Biolog update (PR #149); metacyc:RXN-14512;guanosine 2'-monophosphate_P Source

81. guanosine kinase (r_1821)
   ATP + guanosine → ADP + GMP + H+  (cytoplasm)

82. Guanosine 3'-phosphate phosphohydrolase (r_4347), EC 3.1.3.6
   H2O + 3'-GMP → guanosine + phosphate  (cytoplasm)
   Note: added after the Biolog update (PR #149); rhea:27862;3'-GMP_P Source

83. adenosine 3'-phosphate phosphohydrolase (r_4376), EC 3.1.3.6
   H2O + 3'-AMP → adenosine + phosphate  (cytoplasm)
   Note: added after the Biolog update (PR #149); rhea:27898;3'-AMP_P Source

84. Triphosphate phosphohydrolase (r_4403), EC 3.6.1.25
   H2O + triphosphate → diphosphate + phosphate  (cytoplasm)
   Genes: PPX1 [YHR201C] or PPN1 [YDR452W]
   Note: added after the Biolog update (PR #149); rhea:14157;triphosphate_P Source

85. alkaline phosphatase (r_4495), EC 3.1.3.-
   adenosine 2'-phosphate + H2O → adenosine + phosphate  (cytoplasm)
   Note: added after the Biolog update (PR #149); rhea:37343;adenosine 2'-phosphate_P Source

86. guanylate cyclase (r_4766), EC 4.6.1.2
   GTP → 3',5'-cyclic GMP + diphosphate  (cytoplasm)
   Genes: CYR1 [YJL005W]
   Note: New rxns from databases curation (PR #304)

87. 3',5'-cyclic-nucleotide phosphodiesterase (r_0036), EC 3.1.4.53
   3',5'-cyclic GMP + H2O → GMP + H+  (cytoplasm)
   Genes: PDE2 [YOR360C]

Genes: PDE1, PDE2, ISN1, ADE6, AAH1, APT2, APT1, ADO1, AMD1, CYR1, FAP7, ADK1, ADE13, ADE12, APA2, APA1, GUK1, ADE8, GUA1, HPT1, IMD2, IMD3, IMD4, ADE16, ADE17, YND1, YNK1, FUN12, DNM1, GDA1, ADE57, ADE1, ADE2, ADE4, PNP1, TRX2, RNR1, RNR4, RNR3, RNR2, XPT1, YGK1, YBR242W, POA1, PDL32, YSA1, HAM1, PPX1, PPN1